Pathway: Biosynthesis of cofactors - Sinorhizobium numidicum (part 1 of 2)
KEGG pathway enu01240
Organism: Sinorhizobium numidicum (Prokaryotes > Bacteria > Alphaproteobacteria > Sinorhizobium)
The steps and any description are KEGG's general ones. This genome's genes are matched to them by orthology.
Class: Pathway map

[Cobalamin biosynthesis, aerobic, uroporphyrinogen III => precorrin 2 => cobyrinate a,c-diamide (module M00925, complete in this genome)]
(1) Uroporphyrinogen III => Precorrin 2. 2 S-Adenosyl-L-methionine + Uroporphyrinogen III <=> 2 S-Adenosyl-L-homocysteine + Precorrin 2 (R03194, EC 2.1.1.107). Catalysed by uroporphyrin-III C-methyltransferase / precorrin-2 dehydrogenase / sirohydrochlorin ferrochelatase: PYH37_001121, cysG (PYH37_003717); uroporphyrin-III C-methyltransferase: cobA (PYH37_004339).
(2) Precorrin 2 => Precorrin 3A. S-Adenosyl-L-methionine + Precorrin 2 <=> S-Adenosyl-L-homocysteine + Precorrin 3A + H+ (R03948, EC 2.1.1.130). Catalysed by precorrin-2/cobalt-factor-2 C20-methyltransferase: PYH37_005476.
(3) Precorrin 3A => Precorrin 3B. Precorrin 3A + Oxygen + NADH + H+ <=> Precorrin 3B + NAD+ + H2O (R05217, EC 1.14.13.83). Catalysed by precorrin-3B synthase: cobG (PYH37_005478).
(4) Precorrin 3B => Precorrin 4. S-Adenosyl-L-methionine + Precorrin 3B <=> S-Adenosyl-L-homocysteine + Precorrin 4 (R05180, EC 2.1.1.131). Catalysed by precorrin-3B C17-methyltransferase / cobalt-factor III methyltransferase: PYH37_005475.
(5) Precorrin 4 => Precorrin 5. S-Adenosyl-L-methionine + Precorrin 4 <=> S-Adenosyl-L-homocysteine + Precorrin 5 (R05181, EC 2.1.1.133). Catalysed by precorrin-4/cobalt-precorrin-4 C11-methyltransferase: cobM (PYH37_005472).
(6) Precorrin 5 => Precorrin 6X. Precorrin 6X + Acetate + S-Adenosyl-L-homocysteine <=> Precorrin 5 + S-Adenosyl-L-methionine + H2O (R05219, EC 2.1.1.152). Catalysed by precorrin-6A synthase: cobF (PYH37_005479).
(7) Precorrin 6X => Precorrin 6Y. Precorrin 6Y + NADP+ <=> Precorrin 6X + NADPH + H+ (R05150, EC 1.3.1.54). Catalysed by precorrin-6A/cobalt-precorrin-6A reductase: PYH37_005474.
(8) Precorrin 6Y => Precorrin 8X. 2 S-Adenosyl-L-methionine + Precorrin 6Y <=> 2 S-Adenosyl-L-homocysteine + Precorrin 8X + CO2 (R05149, EC 2.1.1.132). Catalysed by precorrin-6B C5,15-methyltransferase / cobalt-precorrin-6B C5,C15-methyltransferase: cbiE (PYH37_005473).
(9) Precorrin 8X <=> Hydrogenobyrinate (R05177, EC 5.4.99.61). Catalysed by precorrin-8X/cobalt-precorrin-8 methylmutase: PYH37_005477.
(10) Hydrogenobyrinate => Hydrogenobyrinate a,c diamide. Hydrogenobyrinate + 2 L-Glutamine + 2 ATP + 2 H2O <=> Hydrogenobyrinate a,c diamide + 2 Orthophosphate + 2 L-Glutamate + 2 ADP (R05224, EC 6.3.5.9). Catalysed by cobyrinic acid a,c-diamide synthase: PYH37_004338.
(11) Hydrogenobyrinate a,c diamide => Cob(II)yrinate a,c diamide. Hydrogenobyrinate a,c diamide + Cobalt ion + ATP + H2O <=> Cob(II)yrinate a,c diamide + Orthophosphate + ADP + H+ (R05227, EC 6.6.1.2). Catalysed by cobaltochelatase CobN: cobN (PYH37_004343); cobaltochelatase CobS: cobS (PYH37_005174); cobaltochelatase CobT: cobT (PYH37_005173).

[Tetrahydrofolate biosynthesis, GTP => THF (module M00126, complete in this genome)]
(1) GTP => Formamidopyrimidine nucleoside triphosphate. GTP + H2O <=> Formamidopyrimidine nucleoside triphosphate (R00428, EC 3.5.4.16). Catalysed by GTP cyclohydrolase IA: folE (PYH37_003667).
(2) Formamidopyrimidine nucleoside triphosphate => 2,5-Diaminopyrimidine nucleoside triphosphate. Formamidopyrimidine nucleoside triphosphate + H2O <=> 2,5-Diaminopyrimidine nucleoside triphosphate + Formate (R05046, EC 3.5.4.16). Catalysed by GTP cyclohydrolase IA: folE.
(3) 2,5-Diaminopyrimidine nucleoside triphosphate <=> 2,5-Diamino-6-(5'-triphosphoryl-3',4'-trihydroxy-2'-oxopentyl)-amino-4-oxopyrimidine (R05048, EC 3.5.4.16). Catalysed by GTP cyclohydrolase IA: folE.
(4) 2,5-Diamino-6-(5'-triphosphoryl-3',4'-trihydroxy-2'-oxopentyl)-amino-4-oxopyrimidine => 7,8-Dihydroneopterin 3'-triphosphate. 7,8-Dihydroneopterin 3'-triphosphate + H2O <=> 2,5-Diamino-6-(5'-triphosphoryl-3',4'-trihydroxy-2'-oxopentyl)-amino-4-oxopyrimidine (R04639, EC 3.5.4.16). Catalysed by GTP cyclohydrolase IA: folE.
(5) 7,8-Dihydroneopterin 3'-triphosphate => Dihydroneopterin phosphate. Reaction R04638. No gene is listed for this step.
(6) Dihydroneopterin phosphate => 7,8-Dihydroneopterin. Reaction R04621. No gene is listed for this step.
* Alternative to steps 5-6: 7,8-Dihydroneopterin 3'-triphosphate => 7,8-Dihydroneopterin. 7,8-Dihydroneopterin 3'-triphosphate + 3 H2O <=> 7,8-Dihydroneopterin + 3 Orthophosphate (R04620, EC 3.1.3.1). Catalysed by alkaline phosphatase D: PYH37_005628.
(7) 7,8-Dihydroneopterin => 6-(Hydroxymethyl)-7,8-dihydropterin. 7,8-Dihydroneopterin <=> Glycolaldehyde + 6-(Hydroxymethyl)-7,8-dihydropterin (R03504, EC 4.1.2.25). Catalysed by 7,8-dihydroneopterin aldolase/epimerase/oxygenase: folB (PYH37_004191).
(8) 6-(Hydroxymethyl)-7,8-dihydropterin => 6-Hydroxymethyl-7,8-dihydropterin diphosphate. ATP + 6-(Hydroxymethyl)-7,8-dihydropterin <=> AMP + 6-Hydroxymethyl-7,8-dihydropterin diphosphate (R03503, EC 2.7.6.3). Catalysed by 2-amino-4-hydroxy-6-hydroxymethyldihydropteridine diphosphokinase: folK (PYH37_004190).
(9) From the product of step 7: 6-(Hydroxymethyl)-7,8-dihydropterin => Dihydropteroate. 6-(Hydroxymethyl)-7,8-dihydropterin + 4-Aminobenzoate <=> Dihydropteroate + H2O (R03066, EC 2.5.1.15). Catalysed by dihydropteroate synthase: folP (PYH37_004192).
(10) From the product of step 8: 6-Hydroxymethyl-7,8-dihydropterin diphosphate => Dihydropteroate. 6-Hydroxymethyl-7,8-dihydropterin diphosphate + 4-Aminobenzoate <=> Diphosphate + Dihydropteroate (R03067, EC 2.5.1.15). Catalysed by dihydropteroate synthase: folP.
(11) Dihydropteroate => Dihydrofolate. ATP + Dihydropteroate + L-Glutamate <=> ADP + Orthophosphate + Dihydrofolate (R02237, EC 6.3.2.12, 6.3.2.17). Catalysed by dihydrofolate synthase / folylpolyglutamate synthase: PYH37_002221.
(12) Dihydrofolate <=> Tetrahydrofolate. Tetrahydrofolate + NAD+ <=> Dihydrofolate + NADH + H+ (R00936, EC 1.5.1.3). Catalysed by dihydrofolate reductase: PYH37_004586. Alternatively: Tetrahydrofolate + NADP+ <=> Dihydrofolate + NADPH + H+ (R00939, EC 1.5.1.3). Catalysed by dihydrofolate reductase: PYH37_004586.

[Pyrimidine ribonucleotide biosynthesis, UMP => UDP/UTP,CDP/CTP (module M00052, complete in this genome)]
(1) UMP <=> UDP. ATP + UMP <=> ADP + UDP (R00158, EC 2.7.4.22). Catalysed by uridylate kinase: pyrH (PYH37_003746).
(2) UDP <=> UTP. ATP + UDP <=> ADP + UTP (R00156, EC 2.7.4.6). Catalysed by nucleoside-diphosphate kinase: ndk (PYH37_003402).
(3) UTP => CTP. ATP + UTP + Ammonia <=> ADP + Orthophosphate + CTP (R00571, EC 6.3.4.2). Catalysed by CTP synthase: PYH37_003687. Alternatively: ATP + UTP + L-Glutamine + H2O <=> ADP + Orthophosphate + CTP + L-Glutamate (R00573, EC 6.3.4.2). Catalysed by CTP synthase: PYH37_003687.
(4) CTP <=> CDP. ATP + CDP <=> ADP + CTP (R00570, EC 2.7.4.6). Catalysed by nucleoside-diphosphate kinase: ndk.

[NAD biosynthesis, aspartate => quinolinate => NAD (module M00115, complete in this genome)]
(1) L-Aspartate => Iminoaspartate. L-Aspartate + Oxygen <=> Iminoaspartate + Hydrogen peroxide (R00481, EC 1.4.3.16). Catalysed by L-aspartate oxidase: PYH37_003339.
(2) Iminoaspartate => Quinolinate. Quinolinate + 2 H2O + Orthophosphate <=> Iminoaspartate + Glycerone phosphate (R04292, EC 2.5.1.72). Catalysed by quinolinate synthase: nadA (PYH37_003338).
(3) Quinolinate => Nicotinate D-ribonucleotide. Nicotinate D-ribonucleotide + Diphosphate + CO2 <=> Quinolinate + 5-Phospho-alpha-D-ribose 1-diphosphate (R03348, EC 2.4.2.19). Catalysed by nicotinate-nucleotide pyrophosphorylase (carboxylating): nadC (PYH37_003340).
(4) Nicotinate D-ribonucleotide => Deamino-NAD+. ATP + Nicotinate D-ribonucleotide <=> Diphosphate + Deamino-NAD+ (R03005, EC 2.7.7.18). Catalysed by nicotinate-nucleotide adenylyltransferase: PYH37_005645.
(5) Deamino-NAD+ => NAD+. ATP + Deamino-NAD+ + Ammonia <=> AMP + Diphosphate + NAD+ (R00189, EC 6.3.1.5). Catalysed by NAD+ synthase: nadE (PYH37_000237), PYH37_004228.

[Coenzyme A biosynthesis, pantothenate => CoA (module M00120, complete in this genome)]
(1) Pantothenate => D-4'-Phosphopantothenate. ATP + Pantothenate <=> ADP + D-4'-Phosphopantothenate (R03018, EC 2.7.1.33). Catalysed by type I pantothenate kinase: coaA (PYH37_002238).
(2) D-4'-Phosphopantothenate => (R)-4'-Phosphopantothenoyl-L-cysteine. CTP + D-4'-Phosphopantothenate + L-Cysteine <=> CMP + Diphosphate + (R)-4'-Phosphopantothenoyl-L-cysteine (R04231, EC 6.3.2.5). Catalysed by phosphopantothenoylcysteine decarboxylase / phosphopantothenate---cysteine ligase: coaBC (PYH37_002560).
(3) (R)-4'-Phosphopantothenoyl-L-cysteine => Pantetheine 4'-phosphate. (R)-4'-Phosphopantothenoyl-L-cysteine <=> Pantetheine 4'-phosphate + CO2 (R03269, EC 4.1.1.36). Catalysed by phosphopantothenoylcysteine decarboxylase / phosphopantothenate---cysteine ligase: coaBC.
(4) Pantetheine 4'-phosphate => Dephospho-CoA. ATP + Pantetheine 4'-phosphate <=> Diphosphate + Dephospho-CoA (R03035, EC 2.7.7.3). Catalysed by pantetheine-phosphate adenylyltransferase: coaD (PYH37_004084).
(5) Dephospho-CoA => CoA. ATP + Dephospho-CoA <=> ADP + CoA (R00130, EC 2.7.1.24). Catalysed by dephospho-CoA kinase: coaE (PYH37_005814).

[Biotin biosynthesis, pimeloyl-ACP/CoA => biotin (module M00123, complete in this genome)]
(1) Pimeloyl-[acyl-carrier protein] => 8-Amino-7-oxononanoate. Pimeloyl-[acyl-carrier protein] + L-Alanine <=> 8-Amino-7-oxononanoate + Acyl-carrier protein + CO2 (R10124, EC 2.3.1.47). Catalysed by 8-amino-7-oxononanoate synthase: PYH37_005948.
(2) New starting compound: Pimeloyl-CoA => 8-Amino-7-oxononanoate. Pimeloyl-CoA + L-Alanine <=> 8-Amino-7-oxononanoate + CoA + CO2 (R03210, EC 2.3.1.47). Catalysed by 8-amino-7-oxononanoate synthase: PYH37_005948.
(3) 8-Amino-7-oxononanoate => 7,8-Diaminononanoate. S-Adenosyl-L-methionine + 8-Amino-7-oxononanoate <=> S-Adenosyl-4-methylthio-2-oxobutanoate + 7,8-Diaminononanoate (R03231, EC 2.6.1.62). Catalysed by adenosylmethionine---8-amino-7-oxononanoate aminotransferase: PYH37_005950.
(4) 7,8-Diaminononanoate => Dethiobiotin. ATP + 7,8-Diaminononanoate + CO2 <=> ADP + Orthophosphate + Dethiobiotin (R03182, EC 6.3.3.3). Catalysed by dethiobiotin synthetase: bioD (PYH37_005949).
(5) Dethiobiotin => Biotin. Dethiobiotin + Sulfur donor + 2 S-Adenosyl-L-methionine + 2 e- + 2 H+ <=> Biotin + 2 L-Methionine + 2 5'-Deoxyadenosine (R01078, EC 2.8.1.6). Catalysed by biotin synthase: bioB (PYH37_005947).

[Molybdenum cofactor biosynthesis, GTP => molybdenum cofactor (module M00880, complete in this genome)]
(1) GTP => (8S)-3',8-Cyclo-7,8-dihydroguanosine 5'-triphosphate. GTP + S-Adenosyl-L-methionine + Reduced acceptor <=> (8S)-3',8-Cyclo-7,8-dihydroguanosine 5'-triphosphate + 5'-Deoxyadenosine + L-Methionine + Acceptor (R09394, EC 4.1.99.22). Catalysed by GTP 3',8-cyclase: moaA (PYH37_004248).
(2) (8S)-3',8-Cyclo-7,8-dihydroguanosine 5'-triphosphate => Precursor Z. (8S)-3',8-Cyclo-7,8-dihydroguanosine 5'-triphosphate + H2O <=> Precursor Z + Diphosphate (R11372, EC 4.6.1.17). Catalysed by cyclic pyranopterin monophosphate synthase: moaC (PYH37_003998).
(3) Precursor Z => Molybdopterin. Precursor Z + 2 Thiocarboxy-[sulfur-carrier protein] <=> Molybdopterin + 2 Sulfur-carrier protein (R09395, EC 2.8.1.12). Catalysed by molybdopterin synthase catalytic subunit: PYH37_003406.
(4) Molybdopterin => Adenylated molybdopterin. ATP + Molybdopterin <=> Diphosphate + Adenylated molybdopterin (R09726, EC 2.7.7.75). Catalysed by molybdopterin adenylyltransferase: moaB (PYH37_003050).
(5) Adenylated molybdopterin => Molybdoenzyme molybdenum cofactor. Adenylated molybdopterin + Molybdate <=> Molybdoenzyme molybdenum cofactor + AMP + H2O (R09735, EC 2.10.1.1). Catalysed by molybdopterin molybdotransferase: PYH37_003997.

[Adenine ribonucleotide biosynthesis, IMP => ADP,ATP (module M00049, complete in this genome)]
(1) IMP => N6-(1,2-Dicarboxyethyl)-AMP. GTP + IMP + L-Aspartate <=> GDP + Orthophosphate + N6-(1,2-Dicarboxyethyl)-AMP (R01135, EC 6.3.4.4). Catalysed by adenylosuccinate synthase: PYH37_002134, PYH37_005280.
(2) N6-(1,2-Dicarboxyethyl)-AMP => AMP. N6-(1,2-Dicarboxyethyl)-AMP <=> Fumarate + AMP (R01083, EC 4.3.2.2). Catalysed by adenylosuccinate lyase: purB (PYH37_004150).
(3) AMP => ADP. ATP + AMP <=> 2 ADP (R00127, EC 2.7.4.3). Catalysed by adenylate kinase: PYH37_003623.
(4) ADP => ATP. ATP + NDP <=> ADP + Nucleoside triphosphate (R00331, EC 2.7.4.6). Catalysed by nucleoside-diphosphate kinase: ndk.

[C1-unit interconversion, prokaryotes (module M00140, complete in this genome)]
(1) Tetrahydrofolate => 5,10-Methylenetetrahydrofolate. 5,10-Methylenetetrahydrofolate + Glycine + H2O <=> Tetrahydrofolate + L-Serine (R00945, EC 2.1.2.1). Catalysed by glycine hydroxymethyltransferase: PYH37_003445.
(2) 5,10-Methylenetetrahydrofolate <=> 5,10-Methenyltetrahydrofolate. 5,10-Methylenetetrahydrofolate + NADP+ <=> 5,10-Methenyltetrahydrofolate + NADPH (R01220, EC 1.5.1.5). Catalysed by methylenetetrahydrofolate dehydrogenase (NADP+) / methenyltetrahydrofolate cyclohydrolase: folD (PYH37_002907).
(3) 5,10-Methenyltetrahydrofolate <=> 10-Formyltetrahydrofolate. 5,10-Methenyltetrahydrofolate + H2O <=> 10-Formyltetrahydrofolate + H+ (R01655, EC 3.5.4.9). Catalysed by methylenetetrahydrofolate dehydrogenase (NADP+) / methenyltetrahydrofolate cyclohydrolase: folD.
(4) 10-Formyltetrahydrofolate => Tetrahydrofolate. Tetrahydrofolate + Formate + ATP <=> ADP + Orthophosphate + 10-Formyltetrahydrofolate (R00943, EC 6.3.4.3). Catalysed by formate--tetrahydrofolate ligase: PYH37_004870.

[Glutathione biosynthesis, glutamate => glutathione (module M00118, complete in this genome)]
(1) L-Glutamate => gamma-L-Glutamyl-L-cysteine. ATP + L-Glutamate + L-Cysteine <=> ADP + Orthophosphate + gamma-L-Glutamyl-L-cysteine (R00894, EC 6.3.2.2). Catalysed by glutamate---cysteine ligase: PYH37_002984.
(2) gamma-L-Glutamyl-L-cysteine => Glutathione. ATP + gamma-L-Glutamyl-L-cysteine + Glycine <=> ADP + Orthophosphate + Glutathione (R00497, EC 6.3.2.3). Catalysed by glutathione synthase: PYH37_000827, gshB (PYH37_002536).

[Cobalamin biosynthesis, anaerobic, uroporphyrinogen III => sirohydrochlorin => cobyrinate a,c-diamide (module M00924, partly present)]
(1) Uroporphyrinogen III => Precorrin 2. Reaction R03194 (PYH37_001121, cysG, cobA), as in step 1 of module M00925.
(2) Precorrin 2 => Sirohydrochlorin. Precorrin 2 + NAD+ <=> Sirohydrochlorin + NADH + H+ (R03947, EC 1.3.1.76). Catalysed by uroporphyrin-III C-methyltransferase / precorrin-2 dehydrogenase / sirohydrochlorin ferrochelatase: PYH37_001121, cysG.
(3) Sirohydrochlorin => Cobalt-sirohydrochlorin. Reaction R05807. No gene is listed for this step.
(4) Cobalt-sirohydrochlorin => Cobalt-factor III. Cobalt-sirohydrochlorin + S-Adenosyl-L-methionine <=> Cobalt-factor III + S-Adenosyl-L-homocysteine (R05808, EC 2.1.1.151). Catalysed by precorrin-2/cobalt-factor-2 C20-methyltransferase: PYH37_005476.
(5) Cobalt-factor III => Cobalt-precorrin 4. S-Adenosyl-L-methionine + Cobalt-factor III + Reduced acceptor <=> S-Adenosyl-L-homocysteine + Cobalt-precorrin 4 + Acceptor (R11580, EC 2.1.1.272). Catalysed by precorrin-3B C17-methyltransferase / cobalt-factor III methyltransferase: PYH37_005475.
(6) Cobalt-precorrin 4 => Cobalt-precorrin 5A. Cobalt-precorrin 4 + S-Adenosyl-L-methionine <=> Cobalt-precorrin 5A + S-Adenosyl-L-homocysteine (R05810, EC 2.1.1.271). Catalysed by precorrin-4/cobalt-precorrin-4 C11-methyltransferase: cobM.
(7) Cobalt-precorrin 5A => Cobalt-precorrin 5B. Cobalt-precorrin 5A + H2O <=> Cobalt-precorrin 5B + Acetaldehyde (R07772, EC 3.7.1.12). Catalysed by cobalt-precorrin 5A hydrolase: PYH37_004340.
(8) Cobalt-precorrin 5B => Cobalt-precorrin 6. Reaction R07773. No gene is listed for this step.
(9) Cobalt-precorrin 6 => Cobalt-dihydro-precorrin 6. Cobalt-precorrin 6 + NADH + H+ <=> Cobalt-dihydro-precorrin 6 + NAD+ (R05812, EC 1.3.1.106). Catalysed by precorrin-6A/cobalt-precorrin-6A reductase: PYH37_005474.
(10) Cobalt-dihydro-precorrin 6 => Cobalt-precorrin 7. Cobalt-dihydro-precorrin 6 + S-Adenosyl-L-methionine <=> Cobalt-precorrin 7 + S-Adenosyl-L-homocysteine + CO2 (R07774, EC 2.1.1.196). Catalysed by precorrin-6B C5,15-methyltransferase / cobalt-precorrin-6B C5,C15-methyltransferase: cbiE.
(11) Cobalt-precorrin 7 => Cobalt-precorrin 8. Cobalt-precorrin 7 + S-Adenosyl-L-methionine <=> Cobalt-precorrin 8 + S-Adenosyl-L-homocysteine (R07775, EC 2.1.1.289). Catalysed by precorrin-6B C5,15-methyltransferase / cobalt-precorrin-6B C5,C15-methyltransferase: cbiE.
(12) Cobalt-precorrin 8 <=> Cobyrinate (R05814, EC 5.4.99.60). Catalysed by precorrin-8X/cobalt-precorrin-8 methylmutase: PYH37_005477.
(13) Cobyrinate => Cob(II)yrinate a,c diamide. Cobyrinate + 2 L-Glutamine + 2 ATP + 2 H2O <=> Cob(II)yrinate a,c diamide + 2 L-Glutamate + 2 ADP + 2 Orthophosphate (R05815, EC 6.3.5.11). Catalysed by cobyrinic acid a,c-diamide synthase: PYH37_004338.

[Heme biosynthesis, plants and bacteria, glutamate => heme (module M00121, partly present)]
(1) L-Glutamate => L-Glutamyl-tRNA(Glu). tRNA(Glu) + L-Glutamate + ATP <=> L-Glutamyl-tRNA(Glu) + Diphosphate + AMP (R05578, EC 6.1.1.17). Catalysed by glutamyl-tRNA synthetase: gltX (PYH37_005458).
(2) L-Glutamyl-tRNA(Glu) => (S)-4-Amino-5-oxopentanoate. Reaction R04109. No gene is listed for this step.
(3) (S)-4-Amino-5-oxopentanoate => 5-Aminolevulinate. Reaction R02272. No gene is listed for this step.
(4) 5-Aminolevulinate => Porphobilinogen. 2 5-Aminolevulinate <=> Porphobilinogen + 2 H2O (R00036, EC 4.2.1.24). Catalysed by porphobilinogen synthase: hemB (PYH37_003441).
(5) Porphobilinogen => Hydroxymethylbilane. 4 Porphobilinogen + H2O <=> Hydroxymethylbilane + 4 Ammonia (R00084, EC 2.5.1.61). Catalysed by hydroxymethylbilane synthase: hemC (PYH37_005617).
(6) Hydroxymethylbilane => Uroporphyrinogen III. Hydroxymethylbilane <=> Uroporphyrinogen III + H2O (R03165, EC 4.2.1.75). Catalysed by uroporphyrinogen-III synthase: PYH37_005618.
(7) Uroporphyrinogen III => Coproporphyrinogen III. Uroporphyrinogen III <=> Coproporphyrinogen III + 4 CO2 (R03197, EC 4.1.1.37). Catalysed by uroporphyrinogen decarboxylase: hemE (PYH37_005810).
(8) Coproporphyrinogen III => Protoporphyrinogen IX. Coproporphyrinogen III + Oxygen <=> Protoporphyrinogen IX + 2 CO2 + 2 H2O (R03220, EC 1.3.3.3). Catalysed by coproporphyrinogen III oxidase: hemF (PYH37_004210). Alternatively: Coproporphyrinogen III + 2 S-Adenosyl-L-methionine <=> Protoporphyrinogen IX + 2 CO2 + 2 L-Methionine + 2 5'-Deoxyadenosine (R06895, EC 1.3.98.3). Catalysed by oxygen-independent coproporphyrinogen III oxidase: hemN (PYH37_006236), hemN (PYH37_006237).
(9) Protoporphyrinogen IX => Protoporphyrin. Protoporphyrinogen IX + 3 Acceptor <=> Protoporphyrin + 3 Reduced acceptor (R12605, EC 1.3.99.-). Catalysed by protoporphyrinogen IX oxidase: hemJ (PYH37_005809).
(10) Protoporphyrin => Heme. Protoporphyrin + Fe2+ <=> Heme + 2 H+ (R00310, EC 4.98.1.1). Catalysed by protoporphyrin/coproporphyrin ferrochelatase: hemH (PYH37_005361).

[Cobalamin biosynthesis, cobyrinate a,c-diamide => cobalamin (module M00122, partly present)]
(1) Cob(II)yrinate a,c diamide => Adenosyl cobyrinate a,c diamide. 2 ATP + 2 Cob(II)yrinate a,c diamide + [Reduced NADPH---hemoprotein reductase] <=> 2 Triphosphate + 2 Adenosyl cobyrinate a,c diamide + [Oxidized NADPH---hemoprotein reductase] (R12184, EC 2.5.1.17). Catalysed by cob(I)alamin adenosyltransferase: PYH37_005140; cob(I)alamin adenosyltransferase: cobO (PYH37_004342).
(2) Adenosyl cobyrinate a,c diamide => Adenosyl cobyrinate hexaamide. Adenosyl cobyrinate a,c diamide + 4 L-Glutamine + 4 ATP + 4 H2O <=> Adenosyl cobyrinate hexaamide + 4 L-Glutamate + 4 Orthophosphate + 4 ADP (R05225, EC 6.3.5.10). Catalysed by adenosylcobyric acid synthase: PYH37_004350.
(3) Adenosyl cobyrinate hexaamide => Adenosyl cobinamide. ATP + Adenosyl cobyrinate hexaamide + (R)-1-Aminopropan-2-ol <=> ADP + Orthophosphate + Adenosyl cobinamide (R07302, EC 6.3.1.10). Catalysed by cobalamin biosynthesis protein CobC: cobD (PYH37_004337); adenosylcobinamide-phosphate synthase: cbiB (PYH37_004336).
(4) Adenosyl cobinamide => Adenosyl cobinamide phosphate. Adenosyl cobinamide + ATP <=> Adenosyl cobinamide phosphate + ADP (R05221, EC 2.7.1.156). Catalysed by adenosylcobinamide kinase / adenosylcobinamide-phosphate guanylyltransferase: cobU (PYH37_004345). Alternatively: Adenosyl cobinamide + GTP <=> Adenosyl cobinamide phosphate + GDP (R06558, EC 2.7.1.156). Catalysed by adenosylcobinamide kinase / adenosylcobinamide-phosphate guanylyltransferase: cobU.
* Alternative to steps 3-4: Adenosyl cobyrinate hexaamide => Adenosyl cobinamide phosphate. Adenosyl cobyrinate hexaamide + D-1-Aminopropan-2-ol O-phosphate + ATP <=> Adenosyl cobinamide phosphate + ADP + Orthophosphate (R06529, EC 6.3.1.10). Catalysed by cobalamin biosynthesis protein CobC: cobD; adenosylcobinamide-phosphate synthase: cbiB.
(5) Adenosyl cobinamide phosphate => Adenosine-GDP-cobinamide. Adenosyl cobinamide phosphate + GTP <=> Adenosine-GDP-cobinamide + Diphosphate (R05222, EC 2.7.7.62). Catalysed by adenosylcobinamide kinase / adenosylcobinamide-phosphate guanylyltransferase: cobU.
(6) New starting compound: Dimethylbenzimidazole => N1-(5-Phospho-alpha-D-ribosyl)-5,6-dimethylbenzimidazole. Nicotinate D-ribonucleotide + Dimethylbenzimidazole <=> Nicotinate + N1-(5-Phospho-alpha-D-ribosyl)-5,6-dimethylbenzimidazole + H+ (R04148, EC 2.4.2.21). Catalysed by nicotinate-nucleotide--dimethylbenzimidazole phosphoribosyltransferase: cobT (PYH37_004268).
(7) N1-(5-Phospho-alpha-D-ribosyl)-5,6-dimethylbenzimidazole => alpha-Ribazole. Reaction R04594. No gene is listed for this step.
(8) Adenosine-GDP-cobinamide + alpha-Ribazole => Cobamide coenzyme. Cobamide coenzyme + GMP <=> Adenosine-GDP-cobinamide + alpha-Ribazole (R05223, EC 2.7.8.26). Catalysed by adenosylcobinamide-GDP ribazoletransferase: PYH37_004269.

[Riboflavin biosynthesis, plants and bacteria, GTP => riboflavin/FMN/FAD (module M00125, partly present)]
(1) GTP => 2,5-Diamino-6-(5-phospho-D-ribosylamino)pyrimidin-4(3H)-one. GTP + 4 H2O <=> Formate + 2,5-Diamino-6-(5-phospho-D-ribosylamino)pyrimidin-4(3H)-one + 2 Orthophosphate (R00425, EC 3.5.4.25). Catalysed by 3,4-dihydroxy 2-butanone 4-phosphate synthase / GTP cyclohydrolase II: ribB (PYH37_003115).
(2) 2,5-Diamino-6-(5-phospho-D-ribosylamino)pyrimidin-4(3H)-one => 5-Amino-6-(5'-phosphoribosylamino)uracil. 2,5-Diamino-6-(5-phospho-D-ribosylamino)pyrimidin-4(3H)-one + H2O <=> 5-Amino-6-(5'-phosphoribosylamino)uracil + Ammonia (R03459, EC 3.5.4.26). Catalysed by diaminohydroxyphosphoribosylaminopyrimidine deaminase / 5-amino-6-(5-phosphoribosylamino)uracil reductase: ribD (PYH37_003447).
(3) 5-Amino-6-(5'-phosphoribosylamino)uracil => 5-Amino-6-(5'-phospho-D-ribitylamino)uracil. 5-Amino-6-(5'-phospho-D-ribitylamino)uracil + NADP+ <=> 5-Amino-6-(5'-phosphoribosylamino)uracil + NADPH + H+ (R03458, EC 1.1.1.193). Catalysed by diaminohydroxyphosphoribosylaminopyrimidine deaminase / 5-amino-6-(5-phosphoribosylamino)uracil reductase: ribD.
(4) 5-Amino-6-(5'-phospho-D-ribitylamino)uracil => 5-Amino-6-(1-D-ribitylamino)uracil. Reaction R07280. No gene is listed for this step.
(5) New starting compound: D-Ribulose 5-phosphate => L-3,4-Dihydroxybutan-2-one 4-phosphate. D-Ribulose 5-phosphate <=> L-3,4-Dihydroxybutan-2-one 4-phosphate + Formate (R07281, EC 4.1.99.12). Catalysed by 3,4-dihydroxy 2-butanone 4-phosphate synthase / GTP cyclohydrolase II: ribB.
